EMBL GEMs Ralstonia pickettii 12J: Arginine and proline metabolism
Organism: Ralstonia pickettii 12J
38 reactions and 36 genes.
The model file names no subsystems; reactions are grouped by the subsystem or pathway that their identifiers have in BiGG, VMH, KEGG or MetaCyc, so a group may be only a fragment of its pathway.

1. Acetylornithine deacetylase, EC 3.5.1.16
   N2-Acetyl-L-ornithine + H2O → Acetate + Ornithine  (cytosol)
   Genes: WP_012436484.1

2. Ornithine carbamoyltransferase, EC 2.1.3.3
   Carbamoyl phosphate + Ornithine ⇌ L-Citrulline + H+ + Phosphate  (cytosol)
   Genes: WP_012436318.1

3. Argininosuccinate synthase, EC 6.3.4.5
   L-Aspartate + ATP + L-Citrulline → AMP + N(omega)-(L-Arginino)succinate + H+ + Diphosphate  (cytosol)
   Genes: WP_009241391.1

4. Argininosuccinate lyase, EC 4.3.2.1
   N(omega)-(L-Arginino)succinate ⇌ L-Arginine + Fumarate  (cytosol)
   Genes: WP_004636396.1 or WP_009241391.1

5. Arginine decarboxylase, EC 4.1.1.19
   L-Arginine + H+ → Agmatine + CO2  (cytosol)
   Genes: WP_004632157.1

6. Agmatinase, EC 3.5.3.11
   Agmatine + H2O → Putrescine + Urea  (cytosol)
   Genes: WP_009239307.1

7. Putrescine Transaminase, EC 2.6.1.82
   2-Oxoglutarate + Putrescine → 4-Aminobutanal + L-Glutamate  (cytosol)

8. Aminobutyraldehyde dehydrogenase, EC 1.2.1.3
   4-Aminobutanal + H2O + NAD+ → 4-Aminobutanoate + 2 H+ + NADH  (cytosol)
   Genes: WP_012430470.1

9. 4-aminobutyrate transaminase, EC 2.6.1.19
   4-Aminobutanoate + 2-Oxoglutarate → L-Glutamate + Succinic semialdehyde  (cytosol)
   Genes: WP_009239377.1

10. N-acetylglutamate synthase, EC 2.3.1.1
   Acetyl-CoA + L-Glutamate → N-Acetyl-L-glutamate + CoA + H+  (cytosol)
   Genes: WP_004626346.1 or WP_012435822.1 or WP_012436463.1

11. Acetylglutamate kinase, EC 2.7.2.8
   N-Acetyl-L-glutamate + ATP → N-Acetyl-L-glutamyl 5-phosphate + ADP  (cytosol)
   Genes: WP_004628239.1

12. N-acetyl-g-glutamyl-phosphate reductase, EC 1.2.1.38
   N-Acetyl-L-glutamate 5-semialdehyde + NADP+ + Phosphate ⇌ N-Acetyl-L-glutamyl 5-phosphate + H+ + NADPH  (cytosol)
   Genes: WP_012436793.1

13. Acetylornithine transaminase, EC 2.6.1.11
   N2-Acetyl-L-ornithine + 2-Oxoglutarate ⇌ N-Acetyl-L-glutamate 5-semialdehyde + L-Glutamate  (cytosol)
   Genes: WP_012436244.1

14. N-acetylornithine deacetylase
   N-Acetyl-L-glutamate 5-semialdehyde + H2O → Acetate + L-Glutamate 5-semialdehyde  (cytosol)
   Genes: WP_012436484.1

15. L-glutamate 5-semialdehyde dehydratase (spontaneous)
   L-Glutamate 5-semialdehyde → 1-Pyrroline-5-carboxylate + H+ + H2O  (cytosol)
   Genes: none (spontaneous)

16. 1-pyrroline-5-carboxylate dehydrogenase, EC 1.5.1.12
   1-Pyrroline-5-carboxylate + 2 H2O + NAD+ → L-Glutamate + H+ + NADH  (cytosol)
   Genes: WP_012436717.1

17. Glutamate 5-kinase, EC 2.7.2.11
   ATP + L-Glutamate → ADP + L-Glutamate 5-phosphate  (cytosol)
   Genes: WP_024542295.1

18. Glutamate-5-semialdehyde dehydrogenase, EC 1.2.1.41
   L-Glutamate 5-phosphate + H+ + NADPH → L-Glutamate 5-semialdehyde + NADP+ + Phosphate  (cytosol)
   Genes: WP_012436395.1

19. 2-keto-4-methylthiobutyrate transamination, EC 2.6.1.5, 2.6.1.57
   L-Glutamate + 2-keto-4-methylthiobutyrate → 2-Oxoglutarate + L-Methionine  (cytosol)
   Genes: WP_004626622.1 or WP_012435203.1

20. Ornithine transaminase, EC 2.6.1.13
   2-Oxoglutarate + Ornithine → L-Glutamate + L-Glutamate 5-semialdehyde  (cytosol)
   Genes: WP_009239306.1 or WP_012436244.1

21. Pyrroline-5-carboxylate reductase, EC 1.5.1.2
   1-Pyrroline-5-carboxylate + 2 H+ + NADPH → NADP+ + L-Proline  (cytosol)
   Genes: WP_024542538.1

22. Proline dehydrogenase, EC 1.5.99.8
   FAD + L-Proline → 1-Pyrroline-5-carboxylate + FADH2 + H+  (cytosol)
   Genes: WP_012436717.1

23. Succinate-semialdehyde dehydrogenase (NAD), EC 1.2.1.24
   H2O + NAD+ + Succinic semialdehyde → 2 H+ + NADH + Succinate  (cytosol)
   Genes: WP_009239369.1 or WP_009239376.1 or WP_012430435.1

24. Succinate-semialdehyde dehydrogenase (NADP), EC 1.2.1.79
   H2O + NADP+ + Succinic semialdehyde → 2 H+ + NADPH + Succinate  (cytosol)
   Genes: WP_004626782.1 or WP_009239376.1 or WP_012430435.1

25. Spermidine synthase, EC 2.5.1.16
   S-Adenosylmethioninamine + Putrescine → 5-Methylthioadenosine + H+ + Spermidine  (cytosol)
   Genes: WP_012430203.1

26. Methylthioadenosine nucleosidase, EC 3.2.2.9
   5-Methylthioadenosine + H2O → 5-Methylthio-D-ribose + Adenine  (cytosol)
   Genes: WP_024542290.1

27. 5-methylthioribose kinase, EC 2.7.1.100
   5-Methylthio-D-ribose + ATP → ADP + H+ + 5-Methylthio-5-deoxy-D-ribose 1-phosphate  (cytosol)

28. 5-methylthioribose-1-phosphate isomerase, EC 5.3.1.23
   5-Methylthio-5-deoxy-D-ribose 1-phosphate ⇌ 5-Methylthio-5-deoxy-D-ribulose 1-phosphate  (cytosol)

29. 5-Methylthio-5-deoxy-D-ribulose 1-phosphate dehydratase, EC 4.2.1.109
   5-Methylthio-5-deoxy-D-ribulose 1-phosphate → H2O + 2,3-diketo-5-methylthio-1-phosphopentane  (cytosol)

30. 2,3-diketo-5-methylthio-1-phosphopentane degradation reaction
   3 H2O + 2 NAD+ + 2,3-diketo-5-methylthio-1-phosphopentane → Formate + 4 H+ + 2 NADH + Phosphate + 2-keto-4-methylthiobutyrate  (cytosol)

31. L Arginine pyruvate transaminase, EC 2.6.1.84
   L-Arginine + Pyruvate ⇌ L-Alanine + 2-Oxoarginine  (cytosol)
   Genes: WP_012436650.1

32. Oxoarginine decarboxylase, EC 4.1.1.75
   H+ + 2-Oxoarginine → CO2 + 4-Guanidinobutanal  (cytosol)
   Genes: WP_012430472.1

33. 4 Guanidinobutanoate, EC 1.2.1.54
   H2O + NAD+ + 4-Guanidinobutanal → 2 H+ + NADH + 4 Guanidinobutanoate  (cytosol)
   Genes: WP_009241242.1

34. 4-Guanidinobutanoate amidinohydrolase, EC 3.5.3.7
   H2O + 4 Guanidinobutanoate → 4-Aminobutanoate + Urea  (cytosol)

35. Ornithine cyclodeaminase, EC 4.3.1.12
   Ornithine → Ammonium + L-Proline  (cytosol)
   Genes: WP_012436745.1

36. Adenosylmethionine decarboxylase, EC 4.1.1.50
   S-Adenosyl-L-methionine + H+ → S-Adenosylmethioninamine + CO2  (cytosol)
   Genes: WP_004627613.1

37. Aminopeptidase (pro-gly)
   H2O + L-Prolinylglycine → Glycine + L-Proline  (cytosol)
   Genes: WP_009241110.1 or WP_009241282.1

38. Carbamoyl-phosphate synthase (glutamine-hydrolysing), EC 6.3.5.5
   2 ATP + L-Glutamine + H2O + Bicarbonate → 2 ADP + Carbamoyl phosphate + L-Glutamate + 2 H+ + Phosphate  (cytosol)
   Genes: WP_004634266.1 or WP_012435953.1 or (WP_004634266.1 and WP_012435953.1)